P2_E7 (Mvgnu/glyclact): Galactose metabolism
Organism: an organism or community that the file does not name
3 reactions and 1 gene.
The model file names no subsystems; reactions are grouped by the subsystem or pathway that their identifiers have in BiGG, VMH, KEGG or MetaCyc, so a group may be only a fragment of its pathway.

- CTP + D-Tagatose 6-phosphate → CDP + H+ + D-Tagatose 1,6-biphosphate in the cytosol. CT6PT, encoded by HLNFMLOO_00465.
- Alpha-D-Galactose 1-phosphate + H+ + UTP ⇌ Diphosphate + UDPgalactose in the cytosol. Galactose 1 phosphate uridylyltransferase (EC 2.7.7.10, 2.7.7.64), no gene assigned.
- D-Tagatose 6-phosphate + UTP → H+ + D-Tagatose 1,6-biphosphate + UDP in the cytosol. UT6PT, encoded by HLNFMLOO_00465.